A KEGG organism pathway
Organism: Coxiella endosymbiont of Amblyomma americanum (Prokaryotes > Bacteria > other Gammaproteobacteria > Coxiella)
Projected from a reference pathway through KEGG orthologs, so not all of it need apply to this organism.

Reaction sequence 1
(1) Phosphoenolpyruvate + D-Erythrose 4-phosphate <=> 2-Dehydro-3-deoxy-D-arabino-heptonate 7-phosphate. Phosphoenolpyruvate + D-Erythrose 4-phosphate + H2O <=> 2-Dehydro-3-deoxy-D-arabino-heptonate 7-phosphate + Orthophosphate (R01826, EC 2.5.1.54). Catalysed by 3-deoxy-7-phosphoheptulonate synthase: Z664_02515.
(2) 2-Dehydro-3-deoxy-D-arabino-heptonate 7-phosphate <=> 3-Dehydroquinate. 2-Dehydro-3-deoxy-D-arabino-heptonate 7-phosphate <=> 3-Dehydroquinate + Orthophosphate (R03083, EC 4.2.3.4). Catalysed by 3-dehydroquinate synthase: Z664_00130.
(3) 3-Dehydroquinate <=> 3-Dehydroshikimate. 3-Dehydroquinate <=> 3-Dehydroshikimate + H2O (R03084, EC 4.2.1.10). Catalysed by 3-dehydroquinate dehydratase I: Z664_03045.
(4) 3-Dehydroshikimate <=> Shikimate. Shikimate + NADP+ <=> 3-Dehydroshikimate + NADPH + H+ (R02413, EC 1.1.1.25). Catalysed by shikimate dehydrogenase: Z664_00125.
(5) Shikimate <=> Shikimate 3-phosphate. ATP + Shikimate <=> ADP + Shikimate 3-phosphate (R02412, EC 2.7.1.71). Catalysed by shikimate kinase: aroK (Z664_00135).
(6) Shikimate 3-phosphate <=> 5-O-(1-Carboxyvinyl)-3-phosphoshikimate. Phosphoenolpyruvate + Shikimate 3-phosphate <=> Orthophosphate + 5-O-(1-Carboxyvinyl)-3-phosphoshikimate (R03460, EC 2.5.1.19). Catalysed by 3-phosphoshikimate 1-carboxyvinyltransferase: Z664_02925.
(7) 5-O-(1-Carboxyvinyl)-3-phosphoshikimate <=> Chorismate. 5-O-(1-Carboxyvinyl)-3-phosphoshikimate <=> Chorismate + Orthophosphate (R01714, EC 4.2.3.5). Catalysed by chorismate synthase: Z664_02390.

Reaction sequence 2 (genes listed for only part of it)
(1) GTP <=> 2,5-Diamino-6-(5-phospho-D-ribosylamino)pyrimidin-4(3H)-one. GTP + 4 H2O <=> Formate + 2,5-Diamino-6-(5-phospho-D-ribosylamino)pyrimidin-4(3H)-one + 2 Orthophosphate (R00425, EC 3.5.4.25). Catalysed by 3,4-dihydroxy 2-butanone 4-phosphate synthase / GTP cyclohydrolase II: ribA (Z664_00985).
(2) 2,5-Diamino-6-(5-phospho-D-ribosylamino)pyrimidin-4(3H)-one <=> 5-Amino-6-(5'-phosphoribosylamino)uracil. 2,5-Diamino-6-(5-phospho-D-ribosylamino)pyrimidin-4(3H)-one + H2O <=> 5-Amino-6-(5'-phosphoribosylamino)uracil + Ammonia (R03459, EC 3.5.4.26). Catalysed by diaminohydroxyphosphoribosylaminopyrimidine deaminase / 5-amino-6-(5-phosphoribosylamino)uracil reductase: ribD (Z664_00975).
(3) 5-Amino-6-(5'-phosphoribosylamino)uracil <=> 5-Amino-6-(5'-phospho-D-ribitylamino)uracil. 5-Amino-6-(5'-phospho-D-ribitylamino)uracil + NADP+ <=> 5-Amino-6-(5'-phosphoribosylamino)uracil + NADPH + H+ (R03458, EC 1.1.1.193). Catalysed by diaminohydroxyphosphoribosylaminopyrimidine deaminase / 5-amino-6-(5-phosphoribosylamino)uracil reductase: ribD.
(4) 5-Amino-6-(5'-phospho-D-ribitylamino)uracil <=> 5-Amino-6-(1-D-ribitylamino)uracil. Reaction R07280. No gene is listed for this step.
(5) New starting compound: D-Ribulose 5-phosphate <=> L-3,4-Dihydroxybutan-2-one 4-phosphate. D-Ribulose 5-phosphate <=> L-3,4-Dihydroxybutan-2-one 4-phosphate + Formate (R07281, EC 4.1.99.12). Catalysed by 3,4-dihydroxy 2-butanone 4-phosphate synthase / GTP cyclohydrolase II: ribA.
(6) 5-Amino-6-(1-D-ribitylamino)uracil + L-3,4-Dihydroxybutan-2-one 4-phosphate <=> 6,7-Dimethyl-8-(D-ribityl)lumazine. 5-Amino-6-(1-D-ribitylamino)uracil + L-3,4-Dihydroxybutan-2-one 4-phosphate <=> 6,7-Dimethyl-8-(D-ribityl)lumazine + 2 H2O + Orthophosphate (R04457, EC 2.5.1.78). Catalysed by 6,7-dimethyl-8-ribityllumazine synthase: ribH (Z664_00990).
(7) 6,7-Dimethyl-8-(D-ribityl)lumazine <=> Riboflavin. 2 6,7-Dimethyl-8-(D-ribityl)lumazine <=> Riboflavin + 5-Amino-6-(1-D-ribitylamino)uracil (R00066, EC 2.5.1.9). Catalysed by riboflavin synthase: ribE (Z664_00980).
(8) Riboflavin <=> FMN. ATP + Riboflavin <=> ADP + FMN (R00549, EC 2.7.1.26). Catalysed by riboflavin kinase / FMN adenylyltransferase: ribF (Z664_01955).
(9) FMN <=> FAD. ATP + FMN <=> Diphosphate + FAD (R00161, EC 2.7.7.2). Catalysed by riboflavin kinase / FMN adenylyltransferase: ribF.

Reaction sequence 3 (genes listed for only part of it)
(1) L-Aspartate <=> 4-Phospho-L-aspartate. ATP + L-Aspartate <=> ADP + 4-Phospho-L-aspartate (R00480, EC 2.7.2.4). Catalysed by aspartate kinase: Z664_02460.
(2) 4-Phospho-L-aspartate <=> L-Aspartate 4-semialdehyde. L-Aspartate 4-semialdehyde + Orthophosphate + NADP+ <=> 4-Phospho-L-aspartate + NADPH + H+ (R02291, EC 1.2.1.11). Catalysed by aspartate-semialdehyde dehydrogenase: Z664_02395.
(3) L-Aspartate 4-semialdehyde <=> (2S,4S)-4-Hydroxy-2,3,4,5-tetrahydrodipicolinate. L-Aspartate 4-semialdehyde + Pyruvate <=> (2S,4S)-4-Hydroxy-2,3,4,5-tetrahydrodipicolinate + H2O (R10147, EC 4.3.3.7). Catalysed by 4-hydroxy-tetrahydrodipicolinate synthase: Z664_02760.
(4) (2S,4S)-4-Hydroxy-2,3,4,5-tetrahydrodipicolinate <=> 2,3,4,5-Tetrahydrodipicolinate. 2,3,4,5-Tetrahydrodipicolinate + NAD+ + H2O <=> (2S,4S)-4-Hydroxy-2,3,4,5-tetrahydrodipicolinate + NADH + H+ (R04198, EC 1.17.1.8). Catalysed by 4-hydroxy-tetrahydrodipicolinate reductase: Z664_00380. Alternatively: 2,3,4,5-Tetrahydrodipicolinate + NADP+ + H2O <=> (2S,4S)-4-Hydroxy-2,3,4,5-tetrahydrodipicolinate + NADPH + H+ (R04199, EC 1.17.1.8). Catalysed by 4-hydroxy-tetrahydrodipicolinate reductase: Z664_00380.
(5) 2,3,4,5-Tetrahydrodipicolinate <=> LL-2,6-Diaminoheptanedioate. Reaction R07613. No gene is listed for this step.
(6) LL-2,6-Diaminoheptanedioate <=> meso-2,6-Diaminoheptanedioate (R02735, EC 5.1.1.7). Catalysed by diaminopimelate epimerase: dapF (Z664_01275).
(7) meso-2,6-Diaminoheptanedioate <=> L-Lysine. Reaction R00451. No gene is listed for this step.

Reaction sequence 4 (genes listed for only part of it)
(1) Acetyl-CoA + Oxaloacetate <=> Citrate. Citrate + CoA <=> Acetyl-CoA + H2O + Oxaloacetate (R00351, EC 2.3.3.1). Catalysed by citrate synthase: gltA (Z664_00810).
(2) Citrate <=> cis-Aconitate. Citrate <=> cis-Aconitate + H2O (R01325, EC 4.2.1.3). Catalysed by aconitate hydratase A / 2-methylisocitrate dehydratase: Z664_00365.
(3) cis-Aconitate <=> Isocitrate. Isocitrate <=> cis-Aconitate + H2O (R01900, EC 4.2.1.3). Catalysed by aconitate hydratase A / 2-methylisocitrate dehydratase: Z664_00365.
(4) Isocitrate <=> Glyoxylate. Reaction R00479. No gene is listed for this step.
(5) Acetyl-CoA + Glyoxylate => (S)-Malate. Reaction R00472 or R00473 then R10612. No gene is listed for this step.
(6) (S)-Malate <=> Oxaloacetate. (S)-Malate + NAD+ <=> Oxaloacetate + NADH + H+ (R00342, EC 1.1.1.37). Catalysed by malate dehydrogenase: Z664_02795.

Further reactions
  (R)-Mevalonate <=> (R)-5-Phosphomevalonate. ATP + (R)-Mevalonate <=> ADP + (R)-5-Phosphomevalonate (R02245, EC 2.7.1.36). Catalysed by mevalonate kinase: Z664_00895, Z664_00900.
  L-Glutamate <=> L-Glutamyl-tRNA(Glu). tRNA(Glu) + L-Glutamate + ATP <=> L-Glutamyl-tRNA(Glu) + Diphosphate + AMP (R05578, EC 6.1.1.17). Catalysed by glutamyl-tRNA synthetase: Z664_01510.
  Glycine <=> L-Serine. 5,10-Methylenetetrahydrofolate + Glycine + H2O <=> Tetrahydrofolate + L-Serine (R00945, EC 2.1.2.1). Catalysed by glycine hydroxymethyltransferase: glyA (Z664_00795).
  Anthraniloyl-CoA <=> 2-Methylquinolin-4-ol. Anthraniloyl-CoA + 2 Malonyl-CoA <=> 2-Methylquinolin-4-ol + 3 CO2 + 3 CoA (R12049, EC 2.3.1.-). Catalysed by acyl carrier protein: Z664_02965.
  L-Methionine <=> S-Adenosyl-L-methionine. Orthophosphate + Diphosphate + S-Adenosyl-L-methionine <=> ATP + L-Methionine + H2O (R00177, EC 2.5.1.6). Catalysed by S-adenosylmethionine synthetase: Z664_03015.
  (R)-5-Diphosphomevalonate <=> Isopentenyl diphosphate. ATP + (R)-5-Diphosphomevalonate <=> ADP + Orthophosphate + Isopentenyl diphosphate + CO2 (R01121, EC 4.1.1.33). Catalysed by diphosphomevalonate decarboxylase: Z664_00890.
  L-Glutamine <=> Carbamoyl phosphate. 2 ATP + L-Glutamine + HCO3- + H2O <=> 2 ADP + Orthophosphate + L-Glutamate + Carbamoyl phosphate (R00575, EC 6.3.5.5). Catalysed by carbamoyl-phosphate synthase large subunit: carB (Z664_02100); carbamoyl-phosphate synthase small subunit: Z664_02095.
  3-Methyl-2-oxobutanoic acid <=> 2-Dehydropantoate. 5,10-Methylenetetrahydrofolate + 3-Methyl-2-oxobutanoic acid + H2O <=> Tetrahydrofolate + 2-Dehydropantoate (R01226, EC 2.1.2.11). Catalysed by 3-methyl-2-oxobutanoate hydroxymethyltransferase: panB (Z664_01980).
  (R)-Pantoate + beta-Alanine <=> Pantothenate. ATP + (R)-Pantoate + beta-Alanine <=> AMP + Diphosphate + Pantothenate (R02473, EC 6.3.2.1). Catalysed by pantoate--beta-alanine ligase: panC (Z664_01975).
  Phenylpyruvate <=> L-Phenylalanine. L-Phenylalanine + 2-Oxoglutarate <=> Phenylpyruvate + L-Glutamate (R00694, EC 2.6.1.1). Catalysed by aspartate aminotransferase: Z664_03005.
  trans,trans-Farnesyl diphosphate <=> di-trans,poly-cis-Undecaprenyl diphosphate. trans,trans-Farnesyl diphosphate + 8 Isopentenyl diphosphate <=> di-trans,poly-cis-Undecaprenyl diphosphate + 8 Diphosphate (R06447, EC 2.5.1.31). Catalysed by undecaprenyl diphosphate synthase: Z664_00880.
  Acyl-carrier protein + Malonyl-CoA <=> Malonyl-[acyl-carrier protein]. Malonyl-CoA + Acyl-carrier protein <=> CoA + Malonyl-[acyl-carrier protein] (R01626, EC 2.3.1.39). Catalysed by [acyl-carrier-protein] S-malonyltransferase: Z664_02955.
  Acetyl-CoA <=> Malonyl-CoA. ATP + Acetyl-CoA + HCO3- <=> ADP + Orthophosphate + Malonyl-CoA (R00742, EC 6.4.1.2). Catalysed by acetyl-CoA carboxylase, biotin carboxylase subunit: Z664_00355; acetyl-CoA carboxylase carboxyl transferase subunit alpha: Z664_00570; acetyl-CoA carboxylase carboxyl transferase subunit beta: Z664_02410; acetyl-CoA carboxylase biotin carboxyl carrier protein: Z664_00360.
  Malonyl-CoA <=> Dodecanoyl-[acyl-carrier protein]. Malonyl-CoA + Acetyl-CoA <=> Dodecanoyl-[acyl-carrier protein] (R11671). Catalysed by 3-oxoacyl-[acyl-carrier protein] reductase: fabG (Z664_02960); [acyl-carrier-protein] S-malonyltransferase: Z664_02955.
  L-Aspartate <=> Oxaloacetate. L-Aspartate + 2-Oxoglutarate <=> Oxaloacetate + L-Glutamate (R00355, EC 2.6.1.1). Catalysed by aspartate aminotransferase: Z664_03005.
  Oxaloacetate <=> Phosphoenolpyruvate. ATP + Oxaloacetate <=> ADP + Phosphoenolpyruvate + CO2 (R00341, EC 4.1.1.49). Catalysed by phosphoenolpyruvate carboxykinase (ATP): Z664_03075.
  Pyruvate <=> Phosphoenolpyruvate. ATP + Pyruvate <=> ADP + Phosphoenolpyruvate (R00200, EC 2.7.1.40). Catalysed by pyruvate kinase: Z664_00200.
  Pyruvate <=> Acetyl-CoA. Pyruvate + CoA + NAD+ <=> Acetyl-CoA + CO2 + NADH + H+ (R00209, EC 1.2.1.104). Catalysed by pyruvate dehydrogenase E1 component: aceE (Z664_02030); pyruvate dehydrogenase E2 component (dihydrolipoyllysine-residue acetyltransferase): Z664_02035.
  L-Tyrosine <=> 3-(4-Hydroxyphenyl)pyruvate. L-Tyrosine + 2-Oxoglutarate <=> 3-(4-Hydroxyphenyl)pyruvate + L-Glutamate (R00734, EC 2.6.1.1). Catalysed by aspartate aminotransferase: Z664_03005.
  Dimethylallyl diphosphate <=> tRNA containing 6-isopentenyladenosine. Dimethylallyl diphosphate + tRNA adenine <=> Diphosphate + tRNA containing 6-isopentenyladenosine (R01122, EC 2.5.1.75). Catalysed by tRNA dimethylallyltransferase: miaA (Z664_02660).
  L-Valine <=> 3-Methyl-2-oxobutanoic acid. L-Valine + H2O + NAD+ <=> 3-Methyl-2-oxobutanoic acid + Ammonia + NADH + H+ (R01434, EC 1.4.1.9). Catalysed by leucine dehydrogenase: Z664_00970.
  L-Isoleucine <=> (S)-3-Methyl-2-oxopentanoic acid. L-Isoleucine + NAD+ + H2O <=> (S)-3-Methyl-2-oxopentanoic acid + Ammonia + NADH + H+ (R02196, EC 1.4.1.9). Catalysed by leucine dehydrogenase: Z664_00970.
  2-Oxoglutarate <=> Succinyl-CoA. 2-Oxoglutarate + CoA + NAD+ <=> Succinyl-CoA + CO2 + NADH + H+ (R08549, EC 1.2.1.105). Catalysed by 2-oxoglutarate dehydrogenase E1 component: sucA (Z664_00835); 2-oxoglutarate dehydrogenase E2 component (dihydrolipoamide succinyltransferase): Z664_00840.
  Heme <=> Heme O. Heme + H2O + trans,trans-Farnesyl diphosphate <=> Heme O + Diphosphate (R07411, EC 2.5.1.141). Catalysed by heme o synthase: Z664_02540.
  3-Phospho-D-glycerate <=> 3-Phospho-D-glyceroyl phosphate. ATP + 3-Phospho-D-glycerate <=> ADP + 3-Phospho-D-glyceroyl phosphate (R01512, EC 2.7.2.3). Catalysed by phosphoglycerate kinase: Z664_00205.
  O-Phospho-L-serine <=> 3-Phosphonooxypyruvate. O-Phospho-L-serine + 2-Oxoglutarate <=> 3-Phosphonooxypyruvate + L-Glutamate (R04173, EC 2.6.1.52). Catalysed by phosphoserine aminotransferase: serC (Z664_02930).
  2-Phospho-D-glycerate <=> Phosphoenolpyruvate. 2-Phospho-D-glycerate <=> Phosphoenolpyruvate + H2O (R00658, EC 4.2.1.11). Catalysed by enolase 1/2/3: eno (Z664_00440).
  2-Phospho-D-glycerate <=> 3-Phospho-D-glycerate (R01518, EC 5.4.2.12). Catalysed by 2,3-bisphosphoglycerate-independent phosphoglycerate mutase: Z664_00545.
  Ammonia <=> L-Glutamine. L-Glutamine + H2O <=> L-Glutamate + Ammonia (R00256, EC 6.3.5.5). Catalysed by carbamoyl-phosphate synthase large subunit: carB; carbamoyl-phosphate synthase small subunit: Z664_02095.
  CDP-diacylglycerol <=> Phosphatidylserine. CDP-diacylglycerol + L-Serine <=> CMP + Phosphatidylserine (R01800, EC 2.7.8.8). Catalysed by CDP-diacylglycerol---serine O-phosphatidyltransferase: Z664_01335.
  Phosphatidylserine <=> Phosphatidylethanolamine. Phosphatidylserine <=> Phosphatidylethanolamine + CO2 (R02055, EC 4.1.1.65). Catalysed by phosphatidylserine decarboxylase: Z664_00265.
  Phosphatidate <=> CDP-diacylglycerol. CTP + Phosphatidate <=> Diphosphate + CDP-diacylglycerol (R01799, EC 2.7.7.41). Catalysed by phosphatidate cytidylyltransferase: Z664_00885.
  ADP <=> ATP. ATP + NDP <=> ADP + Nucleoside triphosphate (R00331, EC 2.7.4.6). Catalysed by nucleoside-diphosphate kinase: Z664_02145.
  L-Ornithine <=> Putrescine. L-Ornithine <=> Putrescine + CO2 (R00670, EC 4.1.1.17). Catalysed by ornithine decarboxylase: Z664_01050.
  sn-Glycerol 3-phosphate <=> Glycerone phosphate. sn-Glycerol 3-phosphate + NAD+ <=> Glycerone phosphate + NADH + H+ (R00842, EC 1.1.1.94). Catalysed by glycerol-3-phosphate dehydrogenase (NAD(P)+): Z664_00565.
  sn-Glycerol 3-phosphate <=> Glycerone phosphate. sn-Glycerol 3-phosphate + NADP+ <=> Glycerone phosphate + NADPH + H+ (R00844, EC 1.1.1.94). Catalysed by glycerol-3-phosphate dehydrogenase (NAD(P)+): Z664_00565.
  sn-Glycerol 3-phosphate <=> 1-Acyl-sn-glycerol 3-phosphate. Acyl phosphate + sn-Glycerol 3-phosphate <=> 1-Acyl-sn-glycerol 3-phosphate + Orthophosphate (R12241, EC 2.3.1.275). Catalysed by acyl phosphate:glycerol-3-phosphate acyltransferase: Z664_02785.
  D-Ribulose 5-phosphate <=> D-Xylulose 5-phosphate (R01529, EC 5.1.3.1). Catalysed by ribulose-phosphate 3-epimerase: Z664_00160.
  D-Fructose 6-phosphate <=> D-Fructose 1,6-bisphosphate. ATP + D-Fructose 6-phosphate <=> ADP + D-Fructose 1,6-bisphosphate (R00756, EC 2.7.1.11). Catalysed by ATP-dependent phosphofructokinase / diphosphate-dependent phosphofructokinase: Z664_02115.
  D-Fructose 1,6-bisphosphate <=> Glycerone phosphate + D-Glyceraldehyde 3-phosphate (R01068, EC 4.1.2.13). Catalysed by fructose-bisphosphate aldolase, class II: Z664_00195.
  D-Glyceraldehyde 3-phosphate <=> Glycerone phosphate (R01015, EC 5.3.1.1). Catalysed by triosephosphate isomerase (TIM): Z664_00690.
  D-Glyceraldehyde 3-phosphate <=> 3-Phospho-D-glyceroyl phosphate. D-Glyceraldehyde 3-phosphate + Orthophosphate + NAD+ <=> 3-Phospho-D-glyceroyl phosphate + NADH + H+ (R01061, EC 1.2.1.12). Catalysed by glyceraldehyde 3-phosphate dehydrogenase (phosphorylating): gapA (Z664_00210).
  D-Glyceraldehyde 3-phosphate + D-Fructose 6-phosphate <=> D-Erythrose 4-phosphate + D-Xylulose 5-phosphate. D-Fructose 6-phosphate + D-Glyceraldehyde 3-phosphate <=> D-Erythrose 4-phosphate + D-Xylulose 5-phosphate (R01067, EC 2.2.1.1). Catalysed by transketolase: Z664_00215.
  D-Glyceraldehyde 3-phosphate + Sedoheptulose 7-phosphate <=> D-Xylulose 5-phosphate + D-Ribose 5-phosphate. Sedoheptulose 7-phosphate + D-Glyceraldehyde 3-phosphate <=> D-Ribose 5-phosphate + D-Xylulose 5-phosphate (R01641, EC 2.2.1.1). Catalysed by transketolase: Z664_00215.
  D-Ribose 5-phosphate <=> 5-Phospho-alpha-D-ribose 1-diphosphate. ATP + D-Ribose 5-phosphate <=> AMP + 5-Phospho-alpha-D-ribose 1-diphosphate (R01049, EC 2.7.6.1). Catalysed by ribose-phosphate pyrophosphokinase: Z664_00285.
  D-Ribose 5-phosphate <=> D-Ribulose 5-phosphate (R01056, EC 5.3.1.6). Catalysed by ribose 5-phosphate isomerase A: Z664_00115.
  D-Fructose 6-phosphate <=> D-Fructose 1,6-bisphosphate. Diphosphate + D-Fructose 6-phosphate <=> Orthophosphate + D-Fructose 1,6-bisphosphate (R00764, EC 2.7.1.90). Catalysed by ATP-dependent phosphofructokinase / diphosphate-dependent phosphofructokinase: Z664_02115.
  2-Oxoadipate <=> Glutaryl-CoA. 2-Oxoadipate + CoA + NAD+ <=> Glutaryl-CoA + CO2 + NADH + H+ (R01933, EC 1.2.1.-). Catalysed by 2-oxoglutarate dehydrogenase E2 component (dihydrolipoamide succinyltransferase): Z664_00840.
  N1-(3-Aminopropyl)agmatine <=> Spermidine. N1-(3-Aminopropyl)agmatine + H2O <=> Spermidine + Urea (R10347, EC 3.5.3.24). Catalysed by N1-aminopropylagmatine ureohydrolase: Z664_01060.
  Isocitrate <=> Oxalosuccinate. Isocitrate + NADP+ <=> Oxalosuccinate + NADPH + H+ (R01899, EC 1.1.1.42). Catalysed by isocitrate dehydrogenase: Z664_02745.
  Oxalosuccinate <=> 2-Oxoglutarate. Oxalosuccinate <=> 2-Oxoglutarate + CO2 (R00268, EC 1.1.1.42). Catalysed by isocitrate dehydrogenase: Z664_02745.
  (S)-Malate <=> Fumarate. (S)-Malate <=> Fumarate + H2O (R01082, EC 4.2.1.2). Catalysed by fumarate hydratase, class II: fumC (Z664_02565).
  1D-myo-Inositol 3-phosphate <=> myo-Inositol. 1D-myo-Inositol 3-phosphate + H2O <=> myo-Inositol + Orthophosphate (R01187, EC 3.1.3.25). Catalysed by myo-inositol-1(or 4)-monophosphatase: Z664_02590.
  Succinate <=> Succinyl-CoA. ATP + Succinate + CoA <=> ADP + Orthophosphate + Succinyl-CoA (R00405, EC 6.2.1.5). Catalysed by succinyl-CoA synthetase alpha subunit: Z664_00850; succinyl-CoA synthetase beta subunit: sucC (Z664_00845).
  Succinate <=> Fumarate. Quinone + Succinate <=> Hydroquinone + Fumarate (R02164, EC 1.3.5.1). Catalysed by succinate dehydrogenase flavoprotein subunit: sdhA (Z664_00825); succinate dehydrogenase iron-sulfur subunit: sdhB (Z664_00830); succinate dehydrogenase cytochrome b subunit: Z664_00815; succinate dehydrogenase membrane anchor subunit: Z664_00820.
  Aminofructose 6-phosphate <=> Iminoerythrose 4-phosphate. Aminofructose 6-phosphate + D-Ribose 5-phosphate <=> Iminoerythrose 4-phosphate + Sedoheptulose 7-phosphate (R06590, EC 2.2.1.1). Catalysed by transketolase: Z664_00215.
  AMP <=> ADP. ATP + AMP <=> 2 ADP (R00127, EC 2.7.4.3). Catalysed by adenylate kinase: Z664_02015.
  IMP <=> 1-(5'-Phosphoribosyl)-5-formamido-4-imidazolecarboxamide. IMP + H2O <=> 1-(5'-Phosphoribosyl)-5-formamido-4-imidazolecarboxamide (R01127, EC 3.5.4.10). Catalysed by phosphoribosylaminoimidazolecarboxamide formyltransferase / IMP cyclohydrolase: purH (Z664_01895).
  IMP <=> Xanthosine 5'-phosphate. IMP + NAD+ + H2O <=> Xanthosine 5'-phosphate + NADH + H+ (R01130, EC 1.1.1.205). Catalysed by IMP dehydrogenase: Z664_02235.
  Xanthosine 5'-phosphate <=> Xanthosine. Xanthosine 5'-phosphate + H2O <=> Xanthosine + Orthophosphate (R02719, EC 3.1.3.5). Catalysed by 5'/3'-nucleotidase: Z664_00450.
  5-Phosphoribosylamine <=> 5-Phospho-alpha-D-ribose 1-diphosphate. 5-Phosphoribosylamine + Diphosphate + L-Glutamate <=> L-Glutamine + 5-Phospho-alpha-D-ribose 1-diphosphate + H2O (R01072, EC 2.4.2.14). Catalysed by amidophosphoribosyltransferase: Z664_02425.
  L-Leucine <=> 4-Methyl-2-oxopentanoate. L-Leucine + H2O + NAD+ <=> 4-Methyl-2-oxopentanoate + Ammonia + NADH + H+ (R01088, EC 1.4.1.9). Catalysed by leucine dehydrogenase: Z664_00970.
  Butanoyl-CoA <=> Crotonoyl-CoA. Butanoyl-CoA + NAD+ <=> Crotonoyl-CoA + NADH + H+ (R01171, EC 1.3.1.44). Catalysed by enoyl-[acyl-carrier protein] reductase / trans-2-enoyl-CoA reductase (NAD+): Z664_01750.
  Links (S)-2-Methylbutanoyl-CoA and CoA. (S)-2-Methylbutanoyl-CoA + Enzyme N6-(dihydrolipoyl)lysine <=> CoA + [Dihydrolipoyllysine-residue (2-methylpropanoyl)transferase] S-(2-methylbutanoyl)dihydrolipoyllysine (R03174, EC 2.3.1.168). Catalysed by 2-oxoisovalerate dehydrogenase E2 component (dihydrolipoyl transacylase): Z664_00955.
  5-Phosphoribosylamine <=> 5'-Phosphoribosylglycinamide. ATP + 5-Phosphoribosylamine + Glycine <=> ADP + Orthophosphate + 5'-Phosphoribosylglycinamide (R04144, EC 6.3.4.13). Catalysed by phosphoribosylamine---glycine ligase: Z664_01860.
  5'-Phosphoribosylglycinamide <=> 5'-Phosphoribosyl-N-formylglycinamide. 10-Formyltetrahydrofolate + 5'-Phosphoribosylglycinamide <=> Tetrahydrofolate + 5'-Phosphoribosyl-N-formylglycinamide (R04325, EC 2.1.2.2). Catalysed by phosphoribosylglycinamide formyltransferase 1: Z664_00340.
  5'-Phosphoribosyl-N-formylglycinamide <=> 2-(Formamido)-N1-(5'-phosphoribosyl)acetamidine. ATP + 5'-Phosphoribosyl-N-formylglycinamide + L-Glutamine + H2O <=> ADP + Orthophosphate + 2-(Formamido)-N1-(5'-phosphoribosyl)acetamidine + L-Glutamate (R04463, EC 6.3.5.3). Catalysed by phosphoribosylformylglycinamidine synthase: Z664_00950.
  2-(Formamido)-N1-(5'-phosphoribosyl)acetamidine <=> Aminoimidazole ribotide. ATP + 2-(Formamido)-N1-(5'-phosphoribosyl)acetamidine <=> ADP + Orthophosphate + Aminoimidazole ribotide (R04208, EC 6.3.3.1). Catalysed by phosphoribosylformylglycinamidine cyclo-ligase: Z664_00345.
  5-Carboxyamino-1-(5-phospho-D-ribosyl)imidazole <=> 1-(5-Phospho-D-ribosyl)-5-amino-4-imidazolecarboxylate (R07405, EC 5.4.99.18). Catalysed by 5-(carboxyamino)imidazole ribonucleotide mutase: Z664_01225.
  1-(5-Phospho-D-ribosyl)-5-amino-4-imidazolecarboxylate <=> 1-(5'-Phosphoribosyl)-5-amino-4-(N-succinocarboxamide)-imidazole. ATP + 1-(5-Phospho-D-ribosyl)-5-amino-4-imidazolecarboxylate + L-Aspartate <=> ADP + Orthophosphate + 1-(5'-Phosphoribosyl)-5-amino-4-(N-succinocarboxamide)-imidazole (R04591, EC 6.3.2.6). Catalysed by phosphoribosylaminoimidazole-succinocarboxamide synthase: Z664_02755.
  1-(5'-Phosphoribosyl)-5-amino-4-(N-succinocarboxamide)-imidazole <=> 1-(5'-Phosphoribosyl)-5-amino-4-imidazolecarboxamide. 1-(5'-Phosphoribosyl)-5-amino-4-(N-succinocarboxamide)-imidazole <=> Fumarate + 1-(5'-Phosphoribosyl)-5-amino-4-imidazolecarboxamide (R04559, EC 4.3.2.2). Catalysed by adenylosuccinate lyase: Z664_02310.
  1-(5'-Phosphoribosyl)-5-amino-4-imidazolecarboxamide <=> 1-(5'-Phosphoribosyl)-5-formamido-4-imidazolecarboxamide. 10-Formyltetrahydrofolate + 1-(5'-Phosphoribosyl)-5-amino-4-imidazolecarboxamide <=> Tetrahydrofolate + 1-(5'-Phosphoribosyl)-5-formamido-4-imidazolecarboxamide (R04560, EC 2.1.2.3). Catalysed by phosphoribosylaminoimidazolecarboxamide formyltransferase / IMP cyclohydrolase: purH.
  (S)-3-Methyl-2-oxopentanoic acid + Enzyme N6-(lipoyl)lysine <=> [Dihydrolipoyllysine-residue (2-methylpropanoyl)transferase] S-(2-methylbutanoyl)dihydrolipoyllysine + CO2 (R04225, EC 1.2.4.4). Catalysed by 2-oxoisovalerate dehydrogenase E1 component subunit alpha: Z664_00965; 2-oxoisovalerate dehydrogenase E1 component subunit beta: Z664_00960.

Other genes on the map
  Z664_02945: phosphate acyltransferase [K03621; EC 2.3.1.274]

Name of this pathway: Biosynthesis of secondary metabolites - Coxiella endosymbiont of Amblyomma americanum
KEGG pathway cea01110
Class: Pathway map

Modules complete in this genome
  Shikimate pathway, phosphoenolpyruvate + erythrose-4P => chorismate (M00022)
